00250 - Alanine, aspartate and glutamate metabolism in Parageobacillus thermoglucosidasius
Subsystem of Parageobacillus thermoglucosidasius NCIMB 11955 genome-scale model (HaijiaoShi/BIM), a genome-scale metabolic model of Parageobacillus thermoglucosidasius. It holds 28 reactions and 35 genes.

- H2O + NAD+ + L-Glutamate 5-semialdehyde → L-Glutamate + NADH + 2 H+ in the cytosol. L-glutamate gamma-semialdehyde:NAD+ oxidoreductase (EC 1.2.1.88), encoded by G_RTMO00400.
- H2O + L-Glutamate + NAD+ → Ammonium + 2-Oxoglutarate + NADH + H+ in the cytosol. L-glutamate:NAD+ oxidoreductase (deaminating) (EC 1.4.1.2, 1.4.1.3), encoded by G_RTMO00422 or G_RTMO02528.
- 2-Oxoglutarate + NADPH + L-Glutamine + H+ → 2 L-Glutamate + NADP+ in the cytosol. L-Glutamate:NADP+ oxidoreductase (transaminating) (EC 1.4.1.13), encoded by G_RTMO00694 or G_RTMO01425 or G_RTMO01424.
- Ammonium + ATP + L-Glutamate → L-Glutamine + H+ + ADP + Orthophosphate in the cytosol. L-Glutamate:ammonia ligase (ADP-forming) (EC 6.3.1.2), encoded by G_RTMO04469.
- H2O + 2 ATP + HCO3- + L-Glutamine → Carbamoyl phosphate + L-Glutamate + H+ + 2 ADP + Orthophosphate in the cytosol. HCO3-:L-glutamine amido-ligase (ADP-forming, carbamate-phosphorylating) (EC 6.3.5.5), encoded by G_RTMO04125 or G_RTMO03815 or G_RTMO03813 or G_RTMO04126.
- Carbamoyl phosphate + L-Aspartate → N-Carbamoyl-L-aspartate + 2 H+ + Orthophosphate in the cytosol. carbamoyl-phosphate:L-aspartate carbamoyltransferase (EC 2.1.3.2), encoded by G_RTMO04123.
- 2-Oxoglutarate + L-Aspartate ⇌ L-Glutamate + Oxaloacetate in the cytosol. L-Aspartate:2-oxoglutarate aminotransferase (EC 2.6.1.1), encoded by G_RTMO03310 or G_RTMO04309.
- H2O + ATP + L-Aspartate + L-Glutamine → Pyrophosphate + L-Asparagine + AMP + L-Glutamate + H+ in the cytosol. L-aspartate:L-glutamine amido-ligase (AMP-forming) (EC 6.3.5.4), encoded by G_RTMO05051 or G_RTMO02982.
- H2O + L-Asparagine → Ammonium + L-Aspartate in the cytosol. L-Asparagine amidohydrolase (EC 3.5.1.38, 3.5.5.4, 3.5.1.1), encoded by G_RTMO04284.
- H2O + L-Aspartate + Oxygen → Ammonium + H2O2 + Oxaloacetate in the cytosol. L-Aspartic acid:oxygen oxidoreductase (deaminating) (EC 1.4.3.2, 1.4.3.16), encoded by G_RTMO03769.
- L-Aspartate + Oxygen → Iminoaspartate + H2O2 + H+ in the cytosol. L-aspartate:oxygen oxidoreductase (EC 1.4.3.16), encoded by G_RTMO03769.
- Ammonium + ATP + L-Aspartate → Pyrophosphate + L-Asparagine + AMP + H+ in the cytosol. L-aspartate:ammonia ligase (AMP-forming) (EC 6.3.1.1, 6.3.5.4), encoded by G_RTMO02982 or G_RTMO05051.
- L-Aspartate + H+ → CO2 + beta-Alanine in the cytosol. L-aspartate 1-carboxy-lyase (beta-alanine-forming) (EC 4.1.1.15, 4.1.1.11), encoded by G_RTMO03562 or G_RTMO04306 or G_RTMO03561.
- 2-Oxoglutarate + beta-Alanine → 3-Oxopropanoate + L-Glutamate in the cytosol. beta-alanine:2-oxoglutarate aminotransferase (EC 2.6.1.19, 2.6.1.55), encoded by G_RTMO01695 or G_RTMO01698.
- IMP + GTP + L-Aspartate → GDP + 2 H+ + N6-(1,2-Dicarboxyethyl)-AMP + Orthophosphate in the cytosol. IMP:L-aspartate ligase (GDP-forming) (EC 6.3.4.4), encoded by G_RTMO02869.
- N6-(1,2-Dicarboxyethyl)-AMP ⇌ Fumarate + AMP + H+ in the cytosol. N6-(1,2-dicarboxyethyl)AMP AMP-lyase (fumarate-forming) (EC 4.3.2.2), encoded by G_RTMO00380.
- N-(L-Arginino)succinate ⇌ Fumarate + L-Arginine in the cytosol. 2-(Nomega-L-arginino)succinate arginine-lyase (fumarate-forming) (EC 4.3.2.1), encoded by G_RTMO02415.
- 1-(5'-Phosphoribosyl)-5-amino-4-(N-succinocarboxamide)-imidazole ⇌ Fumarate + 3 H+ + 1-(5'-Phosphoribosyl)-5-amino-4-imidazolecarboxamide in the cytosol. 1-(5-Phosphoribosyl)-5-amino-4-(N-succinocarboxamide)-imidazole AMP-lyase (EC 4.3.2.2), encoded by G_RTMO00380.
- Fumarate + L-Aspartate → Iminoaspartate + Succinate + H+ in the cytosol. L-aspartate:succinate oxidoreductase (EC 1.4.3.16), encoded by G_RTMO06195.
- ATP + L-Citrulline + L-Aspartate → Pyrophosphate + AMP + H+ + N-(L-Arginino)succinate in the cytosol. L-Citrulline:L-aspartate ligase (AMP-forming) (EC 6.3.4.5), encoded by G_RTMO02414.
- L-Glutamine + D-Fructose 6-phosphate → L-Glutamate + D-Glucosamine in the cytosol. L-glutamine:D-fructose-6-phosphate aminotransferase (hexose isomerizing) (EC 2.6.1.16), encoded by G_RTMO03239.
- H2O + 5-Phospho-alpha-D-ribose 1-diphosphate + L-Glutamine → Pyrophosphate + L-Glutamate + H+ + 5-Phosphoribosylamine in the cytosol. 5-phosphoribosylamine:diphosphate phospho-alpha-D-ribosyltransferase (glutamate-amidating) (EC 2.4.2.14), encoded by G_RTMO00385.
- 2-Oxoglutarate + 4-Aminobutanoate → Succinate semialdehyde + L-Glutamate in the cytosol. 4-aminobutanoate:2-oxoglutarate aminotransferase (EC 2.6.1.19), encoded by G_RTMO01695 or G_RTMO01698.
- H2O + Succinate semialdehyde + NAD+ → Succinate + NADH + 2 H+ in the cytosol. succinate-semialdehyde:NAD+ oxidoreductase (EC 1.2.1.16, 1.2.1.24), encoded by G_RTMO01756 or G_RTMO01696 or G_RTMO00273.
- H2O + Succinate semialdehyde + NADP+ → Succinate + NADPH + 2 H+ in the cytosol. succinate-semialdehyde:NADP+ oxidoreductase (EC 1.2.1.16, 1.2.1.79), encoded by G_RTMO01756 or G_RTMO01696 or G_RTMO00273.
- H2O + NAD+ + L-Alanine → Ammonium + Pyruvate + NADH + H+ in the cytosol. L-alanine:NAD+ oxidoreductase (deaminating) (EC 1.4.1.1), encoded by G_RTMO02817 or G_RTMO03185.
- 2 H2O + NAD+ + (S)-1-Pyrroline-5-carboxylate → L-Glutamate + NADH + H+ in the cytosol. (S)-1-pyrroline-5-carboxylate:NAD+ oxidoreductase (EC 1.5.1.12, 1.2.1.88), encoded by G_RTMO00400.
- Ammonium + CO2 + ATP → Carbamoyl phosphate + H+ + ADP in the cytosol. carbamoyl-phosphate synthase (ammonia) (EC 6.3.4.16), encoded by G_RTMO04125 or G_RTMO04126 or G_RTMO03813 or G_RTMO03815.

Genes: G_RTMO00694, G_RTMO01425, G_RTMO01424, G_RTMO00422, G_RTMO02528, G_RTMO00400, G_RTMO04469, G_RTMO03310, G_RTMO04309, G_RTMO03769, G_RTMO02817, G_RTMO03185, G_RTMO02982, G_RTMO05051, G_RTMO04284, G_RTMO03562, G_RTMO04306, G_RTMO03561, G_RTMO04125, G_RTMO03815, G_RTMO03813, G_RTMO04126, G_RTMO01756, G_RTMO01696, G_RTMO00273, G_RTMO03239, G_RTMO01695, G_RTMO01698, G_RTMO00385, G_RTMO00380, G_RTMO02415, G_RTMO02869, G_RTMO04123, G_RTMO02414, G_RTMO06195